One subsystem of Thalassiosira pseudonana CCMP 1335, acclimated to 200 umol photons m-2 s-1 (jzavorskas/GCB_Diatom), a genome-scale metabolic model of Thalassiosira pseudonana: 196 reactions and 15 genes (part 1 of 2).

1. Carnitine acyltransferase II (Acetyl-CoA forming), EC 2.3.1.21, 2.3.1.7
   CoA + Acetyl-l-carnitine <=> Acetyl-CoA + L-Carnitine  (mitochondria)
   Genes: G_Thaps3a_21162 [Thaps3a_21162]

2. Acetyl-CoA C-acetyltransferase, EC 2.3.1.9
   2 Acetyl-CoA => CoA + Acetoacetyl-CoA  (mitochondria)
   Genes: G_Thaps3a_28651 [Thaps3a_28651]
   Note: KEGG: R00238
BIOCYC: ACETYL-COA-ACETYLTRANSFER-RXN
MNXR: MNXR341

3. Carnitine acyltransferase II (Octanoyl-CoA forming), EC 2.3.1.21, 2.3.1.7
   CoA + L-octanoylcarnitine <=> Octanoyl-CoA (C8:0) + L-Carnitine  (mitochondria)
   Genes: G_Thaps3a_21162 [Thaps3a_21162]

4. Carnitine acyltransferase II (5Z-octenoyl-CoA forming), EC 2.3.1.21, 2.3.1.7
   CoA + (5Z)-octenoyl-l-carnitine <=> (5Z)-octenoyl-CoA + L-Carnitine  (mitochondria)
   Genes: G_Thaps3a_21162 [Thaps3a_21162]

5. Carnitine acyltransferase II ((9Z)-octadecenoyl-CoA forming), EC 2.3.1.21, 2.3.1.7
   CoA + (9Z)-octadecenoyl-l-carnitine <=> L-Carnitine + (9Z)-octadecenoyl-CoA  (mitochondria)
   Genes: G_Thaps3a_21162 [Thaps3a_21162]

6. Carnitine acyltransferase II (hexadecanoyl-CoA forming), EC 2.3.1.21, 2.3.1.7
   CoA + L-palmitoylcarnitine <=> Palmitoyl-CoA (C16:0) + L-Carnitine  (mitochondria)
   Genes: G_Thaps3a_21162 [Thaps3a_21162]

7. Carnitine acyltransferase II (octadecanoyl-CoA forming), EC 2.3.1.21, 2.3.1.7
   CoA + Octadecanoyl-L-carnitine <=> L-Carnitine + Octadecanoyl-CoA  (mitochondria)
   Genes: G_Thaps3a_21162 [Thaps3a_21162]

8. Carnitine acyltransferase II ((9Z,12Z)-octadecadienoyl-CoA forming), EC 2.3.1.21, 2.3.1.7
   CoA + (9Z,12Z)-octadecadienoyl-l-carnitine <=> L-Carnitine + (9Z,12Z)-octadecadienoyl-CoA  (mitochondria)
   Genes: G_Thaps3a_21162 [Thaps3a_21162]

9. Carnitine acyltransferase II ((6Z,9Z,12Z)-octadecatrienoyl-CoA forming), EC 2.3.1.21, 2.3.1.7
   CoA + (6Z,9Z,12Z)-octadecatrienoyl-l-carnitine <=> L-Carnitine + (6Z,9Z,12Z)-octadecatrienoyl-CoA  (mitochondria)
   Genes: G_Thaps3a_21162 [Thaps3a_21162]

10. Carnitine acyltransferase II ((9Z,12Z,15Z)-octadecatrienoyl-CoA forming), EC 2.3.1.21, 2.3.1.7
   CoA + (9Z,12Z,15Z)-octadecatrienoyl-l-carnitine <=> L-Carnitine + (9Z,12Z,15Z)-octadecatrienoyl-CoA  (mitochondria)
   Genes: G_Thaps3a_21162 [Thaps3a_21162]

11. Carnitine acyltransferase II (tetradecanoyl-CoA forming), EC 2.3.1.21, 2.3.1.7
   CoA + Tetradecanoyl-L-carnitine <=> Tetradecanoyl-CoA (C14:0) + L-Carnitine  (mitochondria)
   Genes: G_Thaps3a_21162 [Thaps3a_21162]

12. Carnitine acyltransferase II ((9Z)-hexadecenoyl-CoA forming), EC 2.3.1.21, 2.3.1.7
   CoA + (9Z)-hexadecenoyl-l-carnitine <=> L-Carnitine + (9Z)-hexadecenoyl-CoA  (mitochondria)
   Genes: G_Thaps3a_21162 [Thaps3a_21162]

13. Carnitine acyltransferase II ((9Z,12Z)-hexadecadienoyl-CoA forming), EC 2.3.1.21, 2.3.1.7
   CoA + (9Z,12Z)-hexadecadienoyl-l-carnitine <=> L-Carnitine + (9Z,12Z)-hexadecadienyl-CoA  (mitochondria)
   Genes: G_Thaps3a_21162 [Thaps3a_21162]

14. Carnitine acyltransferase II ((6Z,9Z,12Z)-hexadecatrienoyl-CoA forming), EC 2.3.1.21, 2.3.1.7
   CoA + (6Z,9Z,12Z)-hexadecatrienoyl-l-carnitine <=> L-Carnitine + (6Z,9Z,12Z)-hexadecatrienoyl-CoA (C16:3)  (mitochondria)
   Genes: G_Thaps3a_21162 [Thaps3a_21162]

15. Carnitine acyltransferase II ((6Z,9Z,12Z,15Z)-hexadecatetrenoyl-CoA forming), EC 2.3.1.21, 2.3.1.7
   CoA + (6Z,9Z,12Z,15Z)-hexadecatetrenoyl-l-carnitine <=> L-Carnitine + (6Z,9Z,12Z,15Z)-hexadecatetraenoyl-CoA (C16:4)  (mitochondria)
   Genes: G_Thaps3a_21162 [Thaps3a_21162]

16. Carnitine acyltransferase II (C7:0)-CoA forming), EC 2.3.1.21, 2.3.1.7
   CoA + heptanoyl-l-carnitine <=> L-Carnitine + heptanoyl-COA  (mitochondria)
   Genes: G_Thaps3a_21162 [Thaps3a_21162]

17. Carnitine acyltransferase II (C16:1(2E))-CoA forming), EC 2.3.1.21, 2.3.1.7
   CoA + (2E)-hexadecenoyl-l-carnitine <=> (2E)-hexadecenoyl-CoA + L-Carnitine  (mitochondria)
   Genes: G_Thaps3a_21162 [Thaps3a_21162]

18. Enoyl-CoA hydratase (16:1(2E)), EC 4.2.1.17, 4.2.1.74
   H2O + (2E)-hexadecenoyl-CoA => 3-hydroxyhexadecanoyl-CoA  (mitochondria)
   Genes: G_Thaps3a_26365 [Thaps3a_26365]
   Note: KEGG: R04738
BIOCYC: RXN-14272
MNXR: MNXR1871

19. 3-hydroxacyl-CoA dehydrogenase (16:0), EC 1.1.1.35, 1.1.1.211
   NAD+ + 3-hydroxyhexadecanoyl-CoA => H+ + NADH + 3-oxo-hexadecanoyl-CoA  (mitochondria)
   Genes: G_Thaps3a_26365 [Thaps3a_26365] or G_Thaps3a_11182 [Thaps3a_11182]
   Note: KEGG: R04737
BIOCYC: RXN-14271
MNXR: MNXR2906

20. Beta-ketoacyl CoA thiolase (16:0), EC 2.3.1.16
   CoA + 3-oxo-hexadecanoyl-CoA => Acetyl-CoA + Tetradecanoyl-CoA (C14:0)  (mitochondria)
   Genes: G_Thaps3a_34809 [Thaps3a_34809] or G_Thaps3a_3627 [Thaps3a_3627]
   Note: NOTES: Schober, et al. (2019) verified Thaps3a_3627 localization to mitochondria.
KEGG: R03991
BIOCYC: 2.3.1.155-RXN
REFERENCES: 10.1093/pcp/pcz097
MNXR: MNXR348

21. Acyl-CoA dehydrogenase (14:0), EC 1.3.8.1, 1.3.8.8
   Tetradecanoyl-CoA (C14:0) + FAD, oxidized => (2E)-tetradecenoyl-CoA + FADH2, reduced  (mitochondria)
   Genes: G_Thaps3a_7331 [Thaps3a_7331] or G_Thaps3a_23628 [Thaps3a_23628]
   Note: NOTES: Schober, et al. (2019) verified Thaps3a_7331 and Thaps3a_23628 localization to mitochondria.
KEGG: R03990
REFERENCES: 10.1093/pcp/pcz097
MNXR: MNXR81476

22. Enoyl-CoA hydratase (14:1(2E)), EC 4.2.1.17, 4.2.1.74
   H2O + (2E)-tetradecenoyl-CoA => 3-hydroxytetradecanoyl-CoA  (mitochondria)
   Genes: G_Thaps3a_26365 [Thaps3a_26365]
   Note: KEGG: R04740
BIOCYC: RXN-14273
MNXR: MNXR1870

23. 3-hydroxacyl-CoA dehydrogenase (14:0), EC 1.1.1.35, 1.1.1.211
   NAD+ + 3-hydroxytetradecanoyl-CoA => H+ + NADH + 3-oxo-tetradecanoyl-CoA  (mitochondria)
   Genes: G_Thaps3a_26365 [Thaps3a_26365] or G_Thaps3a_11182 [Thaps3a_11182]
   Note: KEGG: R04739
BIOCYC: RXN-12507
MNXR: MNXR2905

24. Beta-ketoacyl CoA thiolase (14:0), EC 2.3.1.16
   CoA + 3-oxo-tetradecanoyl-CoA => Acetyl-CoA + Dodecanoyl-CoA (C12:0)  (mitochondria)
   Genes: G_Thaps3a_34809 [Thaps3a_34809] or G_Thaps3a_3627 [Thaps3a_3627]
   Note: NOTES: Schober, et al. (2019) verified Thaps3a_3627 localization to mitochondria.
KEGG: R03858
BIOCYC: RXN-14268
REFERENCES: 10.1093/pcp/pcz097
MNXR: MNXR347

25. Acyl-CoA dehydrogenase (12:0), EC 1.3.8.1, 1.3.8.8
   Dodecanoyl-CoA (C12:0) + FAD, oxidized => (2E)-dodecaenoyl-CoA + FADH2, reduced  (mitochondria)
   Genes: G_Thaps3a_7331 [Thaps3a_7331] or G_Thaps3a_23628 [Thaps3a_23628]
   Note: NOTES: Schober, et al. (2019) verified Thaps3a_7331 and Thaps3a_23628 localization to mitochondria.
KEGG: R03857
REFERENCES: 10.1093/pcp/pcz097
MNXR: MNXR81475

26. Enoyl-CoA hydratase (12:1(2E)), EC 4.2.1.17, 4.2.1.74
   H2O + (2E)-dodecaenoyl-CoA => 3-hydroxydodecanoyl-CoA  (mitochondria)
   Genes: G_Thaps3a_26365 [Thaps3a_26365]
   Note: KEGG: R03026
BIOCYC: RXN-11667
MNXR: MNXR1863

27. 3-hydroxacyl-CoA dehydrogenase (12:0), EC 1.1.1.35, 1.1.1.211
   NAD+ + 3-hydroxydodecanoyl-CoA => H+ + NADH + 3-oxo-dodecanoyl-CoA  (mitochondria)
   Genes: G_Thaps3a_26365 [Thaps3a_26365] or G_Thaps3a_11182 [Thaps3a_11182]
   Note: KEGG: R01975
BIOCYC: RXN-11662
MNXR: MNXR2899

28. Beta-ketoacyl CoA thiolase (12:0), EC 2.3.1.16
   CoA + 3-oxo-dodecanoyl-CoA => Acetyl-CoA + Decanoyl-CoA  (mitochondria)
   Genes: G_Thaps3a_34809 [Thaps3a_34809] or G_Thaps3a_3627 [Thaps3a_3627]
   Note: NOTES: Schober, et al. (2019) verified Thaps3a_3627 localization to mitochondria.
REFERENCES: 10.1093/pcp/pcz097

29. Acyl-CoA dehydrogenase (10:0), EC 1.3.8.1, 1.3.8.8
   Decanoyl-CoA + FAD, oxidized => (2E)-decenoyl-CoA + FADH2, reduced  (mitochondria)
   Genes: G_Thaps3a_7331 [Thaps3a_7331] or G_Thaps3a_23628 [Thaps3a_23628]
   Note: NOTES: Schober, et al. (2019) verified Thaps3a_7331 and Thaps3a_23628 localization to mitochondria.
KEGG: R04754
REFERENCES: 10.1093/pcp/pcz097
MNXR: MNXR81474

30. Enoyl-CoA hydratase (10:1(2E)), EC 4.2.1.17, 4.2.1.74
   H2O + (2E)-decenoyl-CoA => 3-hydroxydecanoyl-CoA  (mitochondria)
   Genes: G_Thaps3a_26365 [Thaps3a_26365]
   Note: KEGG: R03026
BIOCYC: RXN-11667
MNXR: MNXR1863

31. 3-hydroxacyl-CoA dehydrogenase (10:0), EC 1.1.1.35, 1.1.1.211
   NAD+ + 3-hydroxydecanoyl-CoA => H+ + NADH + 3-oxo-decanoyl-CoA  (mitochondria)
   Genes: G_Thaps3a_26365 [Thaps3a_26365] or G_Thaps3a_11182 [Thaps3a_11182]
   Note: KEGG: R01975
BIOCYC: RXN-11662
MNXR: MNXR2899

32. Beta-ketoacyl CoA thiolase (10:0), EC 2.3.1.16
   CoA + 3-oxo-decanoyl-CoA => Acetyl-CoA + Octanoyl-CoA (C8:0)  (mitochondria)
   Genes: G_Thaps3a_34809 [Thaps3a_34809] or G_Thaps3a_3627 [Thaps3a_3627]
   Note: NOTES: Schober, et al. (2019) verified Thaps3a_3627 localization to mitochondria.
REFERENCES: 10.1093/pcp/pcz097

33. Acyl-CoA dehydrogenase (8:0), EC 1.3.8.1, 1.3.8.8
   Octanoyl-CoA (C8:0) + FAD, oxidized => FADH2, reduced + (2E)-octenoyl-CoA  (mitochondria)
   Genes: G_Thaps3a_7331 [Thaps3a_7331] or G_Thaps3a_23628 [Thaps3a_23628]
   Note: NOTES: Schober, et al. (2019) verified Thaps3a_7331 and Thaps3a_23628 localization to mitochondria.
KEGG: R03777
REFERENCES: 10.1093/pcp/pcz097
MNXR: MNXR81480

34. Enoyl-CoA hydratase (8:1)(2E), EC 4.2.1.17, 4.2.1.74
   H2O + (2E)-octenoyl-CoA => 3-hydroxyoctanoyl-CoA  (mitochondria)
   Genes: G_Thaps3a_26365 [Thaps3a_26365]
   Note: KEGG: R03026
BIOCYC: RXN-11667
MNXR: MNXR1863

35. 3-hydroxacyl-CoA dehydrogenase (8:0), EC 1.1.1.35, 1.1.1.211
   NAD+ + 3-hydroxyoctanoyl-CoA => H+ + NADH + 3-oxo-octanoyl-CoA  (mitochondria)
   Genes: G_Thaps3a_26365 [Thaps3a_26365] or G_Thaps3a_11182 [Thaps3a_11182]
   Note: KEGG: R01975
BIOCYC: RXN-11662
MNXR: MNXR2899

36. Beta-ketoacyl CoA thiolase (8:0), EC 2.3.1.16
   CoA + 3-oxo-octanoyl-CoA => Acetyl-CoA + Hexanoyl-CoA  (mitochondria)
   Genes: G_Thaps3a_34809 [Thaps3a_34809] or G_Thaps3a_3627 [Thaps3a_3627]
   Note: NOTES: Schober, et al. (2019) verified Thaps3a_3627 localization to mitochondria.
REFERENCES: 10.1093/pcp/pcz097

37. Acyl-CoA dehydrogenase (6:0), EC 1.3.8.1, 1.3.8.8
   FAD, oxidized + Hexanoyl-CoA => FADH2, reduced + (2E)-hexenoyl-CoA  (mitochondria)
   Genes: G_Thaps3a_7331 [Thaps3a_7331] or G_Thaps3a_23628 [Thaps3a_23628]
   Note: NOTES: Schober, et al. (2019) verified Thaps3a_7331 and Thaps3a_23628 localization to mitochondria.
KEGG: R04751
REFERENCES: 10.1093/pcp/pcz097
MNXR: MNXR81479

38. Enoyl-CoA hydratase (6:1)(2E), EC 4.2.1.17, 4.2.1.74
   H2O + (2E)-hexenoyl-CoA => 3-hydroxyhexanoyl-CoA  (mitochondria)
   Genes: G_Thaps3a_26365 [Thaps3a_26365]
   Note: KEGG: R03026
BIOCYC: RXN-11667
MNXR: MNXR1863

39. 3-hydroxacyl-CoA dehydrogenase (6:0), EC 1.1.1.35, 1.1.1.211
   NAD+ + 3-hydroxyhexanoyl-CoA => H+ + NADH + 3-oxo-hexanoyl-CoA  (mitochondria)
   Genes: G_Thaps3a_26365 [Thaps3a_26365] or G_Thaps3a_11182 [Thaps3a_11182]
   Note: KEGG: R01975
BIOCYC: RXN-11662
MNXR: MNXR2899

40. Beta-ketoacyl CoA thiolase (6:0), EC 2.3.1.16
   CoA + 3-oxo-hexanoyl-CoA => Acetyl-CoA + Butanoyl-CoA  (mitochondria)
   Genes: G_Thaps3a_34809 [Thaps3a_34809] or G_Thaps3a_3627 [Thaps3a_3627]
   Note: NOTES: Schober, et al. (2019) verified Thaps3a_3627 localization to mitochondria.
REFERENCES: 10.1093/pcp/pcz097

41. Butanoyl-CoA dehydrogenase, EC 1.3.8.1
   FAD, oxidized + Butanoyl-CoA => FADH2, reduced + (2E)-butenoyl-CoA (Crotonyl-CoA)  (mitochondria)
   Genes: G_Thaps3a_23173 [Thaps3a_23173]
   Note: KEGG: R01175
MNXR: MNXR81478

42. (S)-3-hydroxybutanoyl-CoA hydro-lyase (4:0), EC 4.2.1.17
   H2O + (2E)-butenoyl-CoA (Crotonyl-CoA) => 3-hydroxybutanoyl-CoA  (mitochondria)
   Genes: G_Thaps3a_26365 [Thaps3a_26365]
   Note: KEGG: R03026
BIOCYC: RXN-11667
MNXR: MNXR1863

43. 3-hydroxbutanoyl-CoA dehydrogenase (4:0), EC 1.1.1.35
   NAD+ + 3-hydroxybutanoyl-CoA => H+ + NADH + Acetoacetyl-CoA  (mitochondria)
   Genes: G_Thaps3a_11182 [Thaps3a_11182]
   Note: KEGG: R01975
BIOCYC: RXN-11662
MNXR: MNXR2899

44. Beta oxidation (odd chain) C(7:0), EC 1.3.8.1, 4.2.1.17, 1.1.1.35, 2.3.1.16
   2 H2O + 2 NAD+ + 2 CoA + 2 FAD, oxidized + heptanoyl-COA => 2 H+ + 2 NADH + 2 Acetyl-CoA + Propanoyl-CoA + 2 FADH2, reduced  (mitochondria)
   Genes: (G_Thaps3a_23628 [Thaps3a_23628] and G_THAPSDRAFT_34511 [THAPSDRAFT_34511] and G_Thaps3a_11182 [Thaps3a_11182] and G_Thaps3a_34809 [Thaps3a_34809]) or (G_Thaps3a_23628 [Thaps3a_23628] and G_THAPSDRAFT_34511 [THAPSDRAFT_34511] and G_Thaps3a_260194 [Thaps3a_260194] and G_Thaps3a_34809 [Thaps3a_34809]) or (G_Thaps3a_23628 [Thaps3a_23628] and G_THAPSDRAFT_34511 [THAPSDRAFT_34511] and G_Thaps3a_591 [Thaps3a_591] and G_Thaps3a_34809 [Thaps3a_34809])
   Note: NOTES: Schober, et al. (2019) verified Thaps3a_591 and Thaps3a_23628 localization to mitochondria.
REFERENCES: 10.1093/pcp/pcz097

45. Acyl-CoA dehydrogenase (16:4(6Z,9Z,12Z,15Z)), EC 1.3.8.1, 1.3.8.8
   (6Z,9Z,12Z,15Z)-hexadecatetraenoyl-CoA (C16:4) + FAD, oxidized => FADH2, reduced + (2E,6Z,9Z,12Z,15Z)-hexadecapentaenoyl-CoA  (mitochondria)
   Genes: G_Thaps3a_7331 [Thaps3a_7331] or G_Thaps3a_23628 [Thaps3a_23628]
   Note: NOTES: Schober, et al. (2019) verified Thaps3a_7331 and Thaps3a_23628 localization to mitochondria.
KEGG: R01175
REFERENCES: 10.1093/pcp/pcz097
MNXR: MNXR81478

46. Enoyl-CoA hydratase (16:5(2E,6Z,9Z,12Z,15Z)), EC 4.2.1.17, 4.2.1.74
   H2O + (2E,6Z,9Z,12Z,15Z)-hexadecapentaenoyl-CoA => 3-hydroxy-(6Z,9Z,12Z,15Z)-hexadecatetraenoyl-CoA  (mitochondria)
   Genes: G_Thaps3a_26365 [Thaps3a_26365]
   Note: KEGG: R03026
BIOCYC: RXN-11667
MNXR: MNXR1863

47. 3-hydroxacyl-CoA dehydrogenase (16:4 3-hydroxy-(6Z,9Z,12Z,15Z)), EC 1.1.1.35, 1.1.1.211
   NAD+ + 3-hydroxy-(6Z,9Z,12Z,15Z)-hexadecatetraenoyl-CoA => H+ + NADH + 3-oxo-(6Z,9Z,12Z,15Z)-hexadecatetraenoyl-CoA  (mitochondria)
   Genes: G_Thaps3a_26365 [Thaps3a_26365] or G_Thaps3a_11182 [Thaps3a_11182]
   Note: KEGG: R01975
BIOCYC: RXN-11662
MNXR: MNXR2899

48. Beta-ketoacyl CoA thiolase (16:4 3-oxo-(6Z,9Z,12Z,15Z)), EC 2.3.1.16
   CoA + 3-oxo-(6Z,9Z,12Z,15Z)-hexadecatetraenoyl-CoA => Acetyl-CoA + (4Z,7Z,10Z,13Z)-tetradecatetraenoyl-CoA  (mitochondria)
   Genes: G_Thaps3a_34809 [Thaps3a_34809] or G_Thaps3a_3627 [Thaps3a_3627]
   Note: NOTES: Schober, et al. (2019) verified Thaps3a_3627 localization to mitochondria.
REFERENCES: 10.1093/pcp/pcz097

49. Acyl-CoA dehydrogenase (14:4(4Z,7Z,10Z,13Z)), EC 1.3.8.1, 1.3.8.8
   FAD, oxidized + (4Z,7Z,10Z,13Z)-tetradecatetraenoyl-CoA => FADH2, reduced + (2E,4Z,7Z,10Z,13Z)-tetradecapentaenoyl-CoA  (mitochondria)
   Genes: G_Thaps3a_7331 [Thaps3a_7331] or G_Thaps3a_23628 [Thaps3a_23628]
   Note: NOTES: Schober, et al. (2019) verified Thaps3a_7331 and Thaps3a_23628 localization to mitochondria.
KEGG: R01175
REFERENCES: 10.1093/pcp/pcz097
MNXR: MNXR81478

50. 2,4-dienoyl-CoA reductase (NADPH) (14:5(2E,4Z,7Z,10Z,13Z)), EC 1.3.1.34
   H+ + NADPH + (2E,4Z,7Z,10Z,13Z)-tetradecapentaenoyl-CoA => NADP+ + (3E,7Z,10Z,13Z)-tetradecatetraenoyl-CoA  (mitochondria)
   Genes: G_Thaps3a_24211 [Thaps3a_24211]
   Note: KEGG: R04319
MNXR: MNXR7243

51. Delta-3(Z)-Delta-2(E)-enoyl-CoA isomerase (14:4(3E,7Z,10Z,13Z)), EC 5.3.3.8
   (3E,7Z,10Z,13Z)-tetradecatetraenoyl-CoA => (2E,7Z,10Z,13Z)-tetradecatetraenoyl-CoA  (mitochondria)
   Genes: G_Thaps3a_22584 [Thaps3a_22584]

52. Enoyl-CoA hydratase (14:4(2E,7Z,10Z,13Z)), EC 4.2.1.17, 4.2.1.74
   H2O + (2E,7Z,10Z,13Z)-tetradecatetraenoyl-CoA => 3-hydroxy-(7Z,10Z,13Z)-tetradecatrienoyl-CoA  (mitochondria)
   Genes: G_Thaps3a_26365 [Thaps3a_26365]
   Note: KEGG: R03026
BIOCYC: RXN-11667
MNXR: MNXR1863

53. 3-hydroxacyl-CoA dehydrogenase (14:3 3-hydroxy-(7Z,10Z,13Z)), EC 1.1.1.35, 1.1.1.211
   NAD+ + 3-hydroxy-(7Z,10Z,13Z)-tetradecatrienoyl-CoA => H+ + NADH + 3-oxo-(7Z,10Z,13Z)-tetradecatrienoyl-CoA  (mitochondria)
   Genes: G_Thaps3a_26365 [Thaps3a_26365] or G_Thaps3a_11182 [Thaps3a_11182]
   Note: KEGG: R01975
BIOCYC: RXN-11662
MNXR: MNXR2899

54. Beta-ketoacyl CoA thiolase (14:3 3-oxo-(7Z,10Z,13Z)), EC 2.3.1.16
   CoA + 3-oxo-(7Z,10Z,13Z)-tetradecatrienoyl-CoA => Acetyl-CoA + (5Z,8Z,11Z)-dodecatrienoyl-CoA  (mitochondria)
   Genes: G_Thaps3a_34809 [Thaps3a_34809] or G_Thaps3a_3627 [Thaps3a_3627]
   Note: NOTES: Schober, et al. (2019) verified Thaps3a_3627 localization to mitochondria.
REFERENCES: 10.1093/pcp/pcz097

55. Acyl-CoA dehydrogenase (12:3(5Z,8Z,11Z)), EC 1.3.8.1, 1.3.8.8
   FAD, oxidized + (5Z,8Z,11Z)-dodecatrienoyl-CoA => FADH2, reduced + (2E,5Z,8Z,11Z)-dodecatetraenoyl-CoA  (mitochondria)
   Genes: G_Thaps3a_7331 [Thaps3a_7331] or G_Thaps3a_23628 [Thaps3a_23628]
   Note: NOTES: Schober, et al. (2019) verified Thaps3a_7331 and Thaps3a_23628 localization to mitochondria.
KEGG: R01175
REFERENCES: 10.1093/pcp/pcz097
MNXR: MNXR81478

56. Enoyl-CoA hydratase (12:4(2E,5Z,8Z,11Z)), EC 4.2.1.17, 4.2.1.74
   H2O + (2E,5Z,8Z,11Z)-dodecatetraenoyl-CoA => 3-hydroxy-(5Z,8Z,11Z)-dodecatrienoyl-CoA  (mitochondria)
   Genes: G_Thaps3a_26365 [Thaps3a_26365]
   Note: KEGG: R03026
BIOCYC: RXN-11667
MNXR: MNXR1863

57. 3-hydroxacyl-CoA dehydrogenase (12:3 3-hydroxy-(5Z,8Z,11Z)), EC 1.1.1.35, 1.1.1.211
   NAD+ + 3-hydroxy-(5Z,8Z,11Z)-dodecatrienoyl-CoA => H+ + NADH + 3-oxo-(5Z,8Z,11Z)-dodecatrienoyl-CoA  (mitochondria)
   Genes: G_Thaps3a_26365 [Thaps3a_26365] or G_Thaps3a_11182 [Thaps3a_11182]
   Note: KEGG: R01975
BIOCYC: RXN-11662
MNXR: MNXR2899

58. Beta-ketoacyl CoA thiolase (12:3 3-oxo-(5Z,8Z,11Z)), EC 2.3.1.16
   CoA + 3-oxo-(5Z,8Z,11Z)-dodecatrienoyl-CoA => Acetyl-CoA + (3Z,6Z,9Z)-decatrienoyl-CoA  (mitochondria)
   Genes: G_Thaps3a_34809 [Thaps3a_34809] or G_Thaps3a_3627 [Thaps3a_3627]
   Note: NOTES: Schober, et al. (2019) verified Thaps3a_3627 localization to mitochondria.
REFERENCES: 10.1093/pcp/pcz097

59. Delta-3(Z)-Delta-2(E)-enoyl-CoA isomerase (10:3(3Z,6Z,9Z)), EC 5.3.3.8
   (3Z,6Z,9Z)-decatrienoyl-CoA => (2E,6Z,9Z)-decatrienoyl-CoA  (mitochondria)
   Genes: G_Thaps3a_22584 [Thaps3a_22584]

60. Enoyl-CoA hydratase (10:3(2E,6Z,9Z)), EC 4.2.1.17, 4.2.1.74
   H2O + (2E,6Z,9Z)-decatrienoyl-CoA => 3-hydroxy-(6Z,9Z)-decadienoyl-CoA  (mitochondria)
   Genes: G_Thaps3a_26365 [Thaps3a_26365]
   Note: KEGG: R03026
BIOCYC: RXN-11667
MNXR: MNXR1863

61. 3-hydroxacyl-CoA dehydrogenase (10:2 3-hydroxy-(6Z,9Z)), EC 1.1.1.35, 1.1.1.211
   NAD+ + 3-hydroxy-(6Z,9Z)-decadienoyl-CoA => H+ + NADH + 3-oxo-(6Z,9Z)-decadienoyl-CoA  (mitochondria)
   Genes: G_Thaps3a_26365 [Thaps3a_26365] or G_Thaps3a_11182 [Thaps3a_11182]
   Note: KEGG: R01975
BIOCYC: RXN-11662
MNXR: MNXR2899

62. Beta-ketoacyl CoA thiolase (10:2 3-oxo-(6Z,9Z)), EC 2.3.1.16
   CoA + 3-oxo-(6Z,9Z)-decadienoyl-CoA => Acetyl-CoA + (4Z,7Z)-octadienoyl-CoA  (mitochondria)
   Genes: G_Thaps3a_34809 [Thaps3a_34809] or G_Thaps3a_3627 [Thaps3a_3627]
   Note: NOTES: Schober, et al. (2019) verified Thaps3a_3627 localization to mitochondria.
REFERENCES: 10.1093/pcp/pcz097

63. Acyl-CoA dehydrogenase (8:2(4Z,7Z)), EC 1.3.8.1, 1.3.8.8
   FAD, oxidized + (4Z,7Z)-octadienoyl-CoA => FADH2, reduced + (2E,4Z,7Z)-octatrienoyl-CoA  (mitochondria)
   Genes: G_Thaps3a_7331 [Thaps3a_7331] or G_Thaps3a_23628 [Thaps3a_23628]
   Note: NOTES: Schober, et al. (2019) verified Thaps3a_7331 and Thaps3a_23628 localization to mitochondria.
KEGG: R01175
REFERENCES: 10.1093/pcp/pcz097
MNXR: MNXR81478

64. 2,4-dienoyl-CoA reductase (NADPH) (8:3(2E,4Z,7Z)), EC 1.3.1.34
   H+ + NADPH + (2E,4Z,7Z)-octatrienoyl-CoA => NADP+ + (3E,7Z)-octadienoyl-CoA  (mitochondria)
   Genes: G_Thaps3a_24211 [Thaps3a_24211]
   Note: KEGG: R04319
MNXR: MNXR7243

65. Delta-3(Z)-Delta-2(E)-enoyl-CoA isomerase (8:2(3E,7Z)), EC 5.3.3.8
   (3E,7Z)-octadienoyl-CoA => (2E,7Z)-octadienoyl-CoA  (mitochondria)
   Genes: G_Thaps3a_22584 [Thaps3a_22584]

66. Enoyl-CoA hydratase (8:2(2E,7Z)), EC 4.2.1.17, 4.2.1.74
   H2O + (2E,7Z)-octadienoyl-CoA => 3-hydroxy-(7Z)-octenoyl-CoA  (mitochondria)
   Genes: G_Thaps3a_26365 [Thaps3a_26365]
   Note: KEGG: R03026
BIOCYC: RXN-11667
MNXR: MNXR1863

67. 3-hydroxacyl-CoA dehydrogenase (8:1 3-hydroxy-(7Z)), EC 1.1.1.35, 1.1.1.211
   NAD+ + 3-hydroxy-(7Z)-octenoyl-CoA => H+ + NADH + 3-oxo-(7Z)-octenoyl-CoA  (mitochondria)
   Genes: G_Thaps3a_26365 [Thaps3a_26365] or G_Thaps3a_11182 [Thaps3a_11182]
   Note: KEGG: R01975
BIOCYC: RXN-11662
MNXR: MNXR2899

68. Beta-ketoacyl CoA thiolase (8:1 3-oxo-(7Z)), EC 2.3.1.16
   CoA + 3-oxo-(7Z)-octenoyl-CoA => Acetyl-CoA + (5Z)-hexenoyl-CoA  (mitochondria)
   Genes: G_Thaps3a_34809 [Thaps3a_34809] or G_Thaps3a_3627 [Thaps3a_3627]
   Note: NOTES: Schober, et al. (2019) verified Thaps3a_3627 localization to mitochondria.
REFERENCES: 10.1093/pcp/pcz097

69. Acyl-CoA dehydrogenase (6:1(5Z)), EC 1.3.8.1, 1.3.8.8
   FAD, oxidized + (5Z)-hexenoyl-CoA => FADH2, reduced + (2E,5Z)-hexadienoyl-CoA  (mitochondria)
   Genes: G_Thaps3a_7331 [Thaps3a_7331] or G_Thaps3a_23628 [Thaps3a_23628]
   Note: NOTES: Schober, et al. (2019) verified Thaps3a_7331 and Thaps3a_23628 localization to mitochondria.
KEGG: R01175
REFERENCES: 10.1093/pcp/pcz097
MNXR: MNXR81478

70. Enoyl-CoA hydratase (6:2(2E,5Z)), EC 4.2.1.17, 4.2.1.74
   H2O + (2E,5Z)-hexadienoyl-CoA => 3-hydroxy-(5Z)-hexenoyl-CoA  (mitochondria)
   Genes: G_Thaps3a_26365 [Thaps3a_26365]
   Note: KEGG: R03026
BIOCYC: RXN-11667
MNXR: MNXR1863

71. 3-hydroxacyl-CoA dehydrogenase (6:1 3-hydroxy-(5Z)), EC 1.1.1.35, 1.1.1.211
   NAD+ + 3-hydroxy-(5Z)-hexenoyl-CoA => H+ + NADH + 3-oxo-(5Z)-hexenoyl-CoA  (mitochondria)
   Genes: G_Thaps3a_26365 [Thaps3a_26365] or G_Thaps3a_11182 [Thaps3a_11182]
   Note: KEGG: R01975
BIOCYC: RXN-11662
MNXR: MNXR2899

72. Beta-ketoacyl CoA thiolase (6:1 3-oxo-(5Z)), EC 2.3.1.16
   CoA + 3-oxo-(5Z)-hexenoyl-CoA => Acetyl-CoA + 3-Butenoyl-CoA  (mitochondria)
   Genes: G_Thaps3a_34809 [Thaps3a_34809] or G_Thaps3a_3627 [Thaps3a_3627]
   Note: NOTES: Schober, et al. (2019) verified Thaps3a_3627 localization to mitochondria.
REFERENCES: 10.1093/pcp/pcz097

73. Acyl-CoA dehydrogenase (16:3(6Z,9Z,12Z)), EC 1.3.8.1, 1.3.8.8
   (6Z,9Z,12Z)-hexadecatrienoyl-CoA (C16:3) + FAD, oxidized => FADH2, reduced + (2E,6Z,9Z,12Z)-hexadecatetraenoyl-CoA  (mitochondria)
   Genes: G_Thaps3a_7331 [Thaps3a_7331] or G_Thaps3a_23628 [Thaps3a_23628]
   Note: NOTES: Schober, et al. (2019) verified Thaps3a_7331 and Thaps3a_23628 localization to mitochondria.
KEGG: R01175
REFERENCES: 10.1093/pcp/pcz097
MNXR: MNXR81478

74. Enoyl-CoA hydratase (16:4(2E,6Z,9Z,12Z)), EC 4.2.1.17, 4.2.1.74
   H2O + (2E,6Z,9Z,12Z)-hexadecatetraenoyl-CoA => 3-hydroxy-(6Z,9Z,12Z)-hexadecatrienoyl-CoA  (mitochondria)
   Genes: G_Thaps3a_26365 [Thaps3a_26365]
   Note: KEGG: R03026
BIOCYC: RXN-11667
MNXR: MNXR1863

75. 3-hydroxacyl-CoA dehydrogenase (16:3 3-hydroxy-(6Z,9Z,12Z)), EC 1.1.1.35, 1.1.1.211
   NAD+ + 3-hydroxy-(6Z,9Z,12Z)-hexadecatrienoyl-CoA => H+ + NADH + 3-oxo-(6Z,9Z,12Z)-hexadecatrienoyl-CoA  (mitochondria)
   Genes: G_Thaps3a_26365 [Thaps3a_26365] or G_Thaps3a_11182 [Thaps3a_11182]
   Note: KEGG: R01975
BIOCYC: RXN-11662
MNXR: MNXR2899

76. Beta-ketoacyl CoA thiolase (16:3 3-oxo-(6Z,9Z,12Z)), EC 2.3.1.16
   CoA + 3-oxo-(6Z,9Z,12Z)-hexadecatrienoyl-CoA => Acetyl-CoA + (4Z,7Z,10Z)-tetradecatrienoyl-CoA  (mitochondria)
   Genes: G_Thaps3a_34809 [Thaps3a_34809] or G_Thaps3a_3627 [Thaps3a_3627]
   Note: NOTES: Schober, et al. (2019) verified Thaps3a_3627 localization to mitochondria.
REFERENCES: 10.1093/pcp/pcz097

77. Acyl-CoA dehydrogenase (14:3(4Z,7Z,10Z)), EC 1.3.8.1, 1.3.8.8
   FAD, oxidized + (4Z,7Z,10Z)-tetradecatrienoyl-CoA => FADH2, reduced + (2E,4Z,7Z,10Z)-tetradecatetraenoyl-CoA  (mitochondria)
   Genes: G_Thaps3a_7331 [Thaps3a_7331] or G_Thaps3a_23628 [Thaps3a_23628]
   Note: NOTES: Schober, et al. (2019) verified Thaps3a_7331 and Thaps3a_23628 localization to mitochondria.
KEGG: R01175
REFERENCES: 10.1093/pcp/pcz097
MNXR: MNXR81478

78. 2,4-dienoyl-CoA reductase (NADPH) (14:4(2E,4Z,7Z,10Z)), EC 1.3.1.34
   H+ + NADPH + (2E,4Z,7Z,10Z)-tetradecatetraenoyl-CoA => NADP+ + (3E,7Z,10Z)-tetradecatrienoyl-CoA  (mitochondria)
   Genes: G_Thaps3a_24211 [Thaps3a_24211]
   Note: KEGG: R04319
MNXR: MNXR7243

79. Delta-3(Z)-Delta-2(E)-enoyl-CoA isomerase (14:3(3E,7Z,10Z)), EC 5.3.3.8
   (3E,7Z,10Z)-tetradecatrienoyl-CoA => (2E,7Z,10Z)-tetradecatrienoyl-CoA  (mitochondria)
   Genes: G_Thaps3a_22584 [Thaps3a_22584]

80. Enoyl-CoA hydratase (14:3(2E,7Z,10Z)), EC 4.2.1.17, 4.2.1.74
   H2O + (2E,7Z,10Z)-tetradecatrienoyl-CoA => 3-hydroxy-(7Z,10Z)-tetradecadienoyl-CoA  (mitochondria)
   Genes: G_Thaps3a_26365 [Thaps3a_26365]
   Note: KEGG: R03026
BIOCYC: RXN-11667
MNXR: MNXR1863

81. 3-hydroxacyl-CoA dehydrogenase (14:2 3-hydroxy-(7Z,10Z)), EC 1.1.1.35, 1.1.1.211
   NAD+ + 3-hydroxy-(7Z,10Z)-tetradecadienoyl-CoA => H+ + NADH + 3-oxo-(7Z,10Z)-tetradecadienoyl-CoA  (mitochondria)
   Genes: G_Thaps3a_26365 [Thaps3a_26365] or G_Thaps3a_11182 [Thaps3a_11182]
   Note: KEGG: R01975
BIOCYC: RXN-11662
MNXR: MNXR2899

82. Beta-ketoacyl CoA thiolase (14:2 3-oxo-(7Z,10Z)), EC 2.3.1.16
   CoA + 3-oxo-(7Z,10Z)-tetradecadienoyl-CoA => Acetyl-CoA + (5Z,8Z)-dodecadienoyl-CoA  (mitochondria)
   Genes: G_Thaps3a_34809 [Thaps3a_34809] or G_Thaps3a_3627 [Thaps3a_3627]
   Note: NOTES: Schober, et al. (2019) verified Thaps3a_3627 localization to mitochondria.
REFERENCES: 10.1093/pcp/pcz097

83. Acyl-CoA dehydrogenase (12:2(5Z,8Z)), EC 1.3.8.1, 1.3.8.8
   FAD, oxidized + (5Z,8Z)-dodecadienoyl-CoA => FADH2, reduced + (2E,5Z,8Z)-dodecatrienoyl-CoA  (mitochondria)
   Genes: G_Thaps3a_7331 [Thaps3a_7331] or G_Thaps3a_23628 [Thaps3a_23628]
   Note: NOTES: Schober, et al. (2019) verified Thaps3a_7331 and Thaps3a_23628 localization to mitochondria.
KEGG: R01175
REFERENCES: 10.1093/pcp/pcz097
MNXR: MNXR81478

84. Enoyl-CoA hydratase (12:3(2E,5Z,8Z)), EC 4.2.1.17, 4.2.1.74
   H2O + (2E,5Z,8Z)-dodecatrienoyl-CoA => 3-hydroxy-(5Z,8Z)-dodecadienoyl-CoA  (mitochondria)
   Genes: G_Thaps3a_26365 [Thaps3a_26365]
   Note: KEGG: R03026
BIOCYC: RXN-11667
MNXR: MNXR1863

85. 3-hydroxacyl-CoA dehydrogenase (12:2 3-hydroxy-(5Z,8Z)), EC 1.1.1.35, 1.1.1.211
   NAD+ + 3-hydroxy-(5Z,8Z)-dodecadienoyl-CoA => H+ + NADH + 3-oxo-(5Z,8Z)-dodecadienoyl-CoA  (mitochondria)
   Genes: G_Thaps3a_26365 [Thaps3a_26365] or G_Thaps3a_11182 [Thaps3a_11182]
   Note: KEGG: R01975
BIOCYC: RXN-11662
MNXR: MNXR2899

86. Beta-ketoacyl CoA thiolase (12:2 3-oxo-(5Z,8Z)), EC 2.3.1.16
   CoA + 3-oxo-(5Z,8Z)-dodecadienoyl-CoA => Acetyl-CoA + (3Z,6Z)-decadienoyl-CoA  (mitochondria)
   Genes: G_Thaps3a_34809 [Thaps3a_34809] or G_Thaps3a_3627 [Thaps3a_3627]
   Note: NOTES: Schober, et al. (2019) verified Thaps3a_3627 localization to mitochondria.
REFERENCES: 10.1093/pcp/pcz097

87. Delta-3(Z)-Delta-2(E)-enoyl-CoA isomerase (10:2(3Z,6Z)), EC 5.3.3.8
   (3Z,6Z)-decadienoyl-CoA => (2E,6Z)-decadienoyl-CoA  (mitochondria)
   Genes: G_Thaps3a_22584 [Thaps3a_22584]

88. Enoyl-CoA hydratase (10:2(2E,6Z)), EC 4.2.1.17, 4.2.1.74
   H2O + (2E,6Z)-decadienoyl-CoA => 3-hydroxy-(6Z)-decenoyl-CoA  (mitochondria)
   Genes: G_Thaps3a_26365 [Thaps3a_26365]
   Note: KEGG: R03026
BIOCYC: RXN-11667
MNXR: MNXR1863

89. 3-hydroxacyl-CoA dehydrogenase (10:1 3-hydroxy-(6Z)), EC 1.1.1.35, 1.1.1.211
   NAD+ + 3-hydroxy-(6Z)-decenoyl-CoA => H+ + NADH + 3-oxo-(6Z)-decenoyl-CoA  (mitochondria)
   Genes: G_Thaps3a_26365 [Thaps3a_26365] or G_Thaps3a_11182 [Thaps3a_11182]
   Note: KEGG: R01975
BIOCYC: RXN-11662
MNXR: MNXR2899

90. Beta-ketoacyl CoA thiolase (10:1 3-oxo-(6Z)), EC 2.3.1.16
   CoA + 3-oxo-(6Z)-decenoyl-CoA => Acetyl-CoA + (4Z)-octenoyl-CoA  (mitochondria)
   Genes: G_Thaps3a_34809 [Thaps3a_34809] or G_Thaps3a_3627 [Thaps3a_3627]
   Note: NOTES: Schober, et al. (2019) verified Thaps3a_3627 localization to mitochondria.
REFERENCES: 10.1093/pcp/pcz097

91. Acyl-CoA dehydrogenase (8:1(4Z)), EC 1.3.8.1, 1.3.8.8
   FAD, oxidized + (4Z)-octenoyl-CoA => FADH2, reduced + (2E,4Z)-octadienoyl-CoA  (mitochondria)
   Genes: G_Thaps3a_7331 [Thaps3a_7331] or G_Thaps3a_23628 [Thaps3a_23628]
   Note: NOTES: Schober, et al. (2019) verified Thaps3a_7331 and Thaps3a_23628 localization to mitochondria.
KEGG: R01175
REFERENCES: 10.1093/pcp/pcz097
MNXR: MNXR81478

92. 2,4-dienoyl-CoA reductase (NADPH) (8:2(2E,4Z)), EC 1.3.1.34
   H+ + NADPH + (2E,4Z)-octadienoyl-CoA => NADP+ + (3E)-octenoyl-CoA  (mitochondria)
   Genes: G_Thaps3a_24211 [Thaps3a_24211]
   Note: KEGG: R04319
MNXR: MNXR7243

93. Delta-3(Z)-Delta-2(E)-enoyl-CoA isomerase (8:1(3E)), EC 5.3.3.8
   (3E)-octenoyl-CoA => (2E)-octenoyl-CoA  (mitochondria)
   Genes: G_Thaps3a_22584 [Thaps3a_22584]

94. Acyl-CoA dehydrogenase (16:2(9Z,12Z)), EC 1.3.8.1, 1.3.8.8
   (9Z,12Z)-hexadecadienyl-CoA + FAD, oxidized => FADH2, reduced + (2E,9Z,12Z)-hexadecatrienoyl-CoA  (mitochondria)
   Genes: G_Thaps3a_7331 [Thaps3a_7331] or G_Thaps3a_23628 [Thaps3a_23628]
   Note: NOTES: Schober, et al. (2019) verified Thaps3a_7331 and Thaps3a_23628 localization to mitochondria.
KEGG: R01175
REFERENCES: 10.1093/pcp/pcz097
MNXR: MNXR81478

95. Enoyl-CoA hydratase (16:3(2E,9Z,12Z)), EC 4.2.1.17, 4.2.1.74
   H2O + (2E,9Z,12Z)-hexadecatrienoyl-CoA => 3-hydroxy-(9Z,12Z)-hexadecadienoyl-CoA  (mitochondria)
   Genes: G_Thaps3a_26365 [Thaps3a_26365]
   Note: KEGG: R03026
BIOCYC: RXN-11667
MNXR: MNXR1863

96. 3-hydroxacyl-CoA dehydrogenase (16:2 3-hydroxy-(9Z,12Z)), EC 1.1.1.35, 1.1.1.211
   NAD+ + 3-hydroxy-(9Z,12Z)-hexadecadienoyl-CoA => H+ + NADH + 3-oxo-(9Z,12Z)-hexadecadienoyl-CoA  (mitochondria)
   Genes: G_Thaps3a_26365 [Thaps3a_26365] or G_Thaps3a_11182 [Thaps3a_11182]
   Note: KEGG: R01975
BIOCYC: RXN-11662
MNXR: MNXR2899

97. Beta-ketoacyl CoA thiolase (16:2 3-oxo-(9Z,12Z)), EC 2.3.1.16
   CoA + 3-oxo-(9Z,12Z)-hexadecadienoyl-CoA => Acetyl-CoA + (7Z,10Z)-tetradecadienoyl-CoA  (mitochondria)
   Genes: G_Thaps3a_34809 [Thaps3a_34809] or G_Thaps3a_3627 [Thaps3a_3627]
   Note: NOTES: Schober, et al. (2019) verified Thaps3a_3627 localization to mitochondria.
REFERENCES: 10.1093/pcp/pcz097

98. Acyl-CoA dehydrogenase (14:2(7Z,10Z)), EC 1.3.8.1, 1.3.8.8
   FAD, oxidized + (7Z,10Z)-tetradecadienoyl-CoA => FADH2, reduced + (2E,7Z,10Z)-tetradecatrienoyl-CoA  (mitochondria)
   Genes: G_Thaps3a_7331 [Thaps3a_7331] or G_Thaps3a_23628 [Thaps3a_23628]
   Note: NOTES: Schober, et al. (2019) verified Thaps3a_7331 and Thaps3a_23628 localization to mitochondria.
KEGG: R01175
REFERENCES: 10.1093/pcp/pcz097
MNXR: MNXR81478

99. Acyl-CoA dehydrogenase (16:1(9Z)), EC 1.3.8.1, 1.3.8.8
   (9Z)-hexadecenoyl-CoA + FAD, oxidized => FADH2, reduced + (2E,9Z)-hexadecadienoyl-CoA  (mitochondria)
   Genes: G_Thaps3a_7331 [Thaps3a_7331] or G_Thaps3a_23628 [Thaps3a_23628]
   Note: NOTES: Schober, et al. (2019) verified Thaps3a_7331 and Thaps3a_23628 localization to mitochondria.
KEGG: R01175
REFERENCES: 10.1093/pcp/pcz097
MNXR: MNXR81478

Subsystem: Fatty acid degradation, mitochondria